# Cardiolipin Biosynthesis CL(i-12:0/i-13:0/i-20:0/i-19:0) (SMP0051651, PW052559)

Organism: Homo sapiens
Category: Disease

## Summary
Cardiolipin (CL) is an important component of the inner mitochondrial membrane where it constitutes about 20% of the total lipid composition. It is essential for the optimal function of numerous enzymes that are involved in mitochondrial energy metabolism. (Wikipedia) Cardiolipin biosynthesis occurs mainly in the mitochondria, but there also exists an alternative synthesis route for CDP-diacylglycerol that takes place in the endoplasmic reticulum. This second route may supplement this pathway. All membrane-localized enzymes are coloured dark green in the image. First, dihydroxyacetone phosphate (or glycerone phosphate) from glycolysis is used by the cytosolic enzyme glycerol-3-phosphate dehydrogenase [NAD(+)] to synthesize sn-glycerol 3-phosphate. Second, the mitochondrial outer membrane enzyme glycerol-3-phosphate acyltransferase esterifies an acyl-group to the sn-1 position of sn-glycerol 3-phosphate to form 1-acyl-sn-glycerol 3-phosphate (lysophosphatidic acid or LPA). Third, the enzyme 1-acyl-sn-glycerol-3-phosphate acyltransferase converts LPA into phosphatidic acid (PA or 1,2-diacyl-sn-glycerol 3-phosphate) by esterifying an acyl-group to the sn-2 position of the glycerol backbone. PA is then transferred to the inner mitochondrial membrane to continue cardiolipin synthesis. Fourth, magnesium-dependent phosphatidate cytidylyltransferase catalyzes the conversion of PA into CDP-diacylglycerol. Fifth, CDP-diacylglycerol--glycerol-3-phosphate 3-phosphatidyltransferase synthesizes phosphatidylglycerophosphate (PGP). Sixth, phosphatidylglycerophosphatase and protein-tyrosine phosphatase dephosphorylates PGP to form phosphatidylglycerol (PG). Last, cardiolipin synthase catalyzes the synthesis of cardiolipin by transferring a phosphatidyl group from a second CDP-diacylglycerol to PG. It requires a divalent metal cation cofactor. Newly synthesized cardiolipins undergo remodeling, a process carried out by the enzyme tafazzin. A mutated tafazzin gene disrupts this post-synthetic remodeling and causes Barth syndrome (BTHS), an X-linked human disease (PMID: 16973164). BTHS patients seem to lack acyl specificity and consequently, many potential cardiolipin species can exist (PMID: 16226238).

## Steps
1. NADH + Dihydroxyacetone phosphate + Hydrogen Ion => NAD + Glycerol 3-phosphate; catalyst: Glycerol-3-phosphate dehydrogenase [NAD(+)], cytoplasmic (GPD1)
2. Isododecanoyl-CoA + Glycerol 3-phosphate => Coenzyme A + LPA(i-12:0/0:0); catalyst: Glycerol-3-phosphate acyltransferase 1, mitochondrial (GPAM)
3. LPA(i-12:0/0:0) + Isotridecanoyl-CoA => PA(i-12:0/i-13:0) + Coenzyme A; catalyst: 1-acyl-sn-glycerol-3-phosphate acyltransferase epsilon (AGPAT5)
4. PA(i-12:0/i-13:0) + Cytidine triphosphate => Pyrophosphate + CDP-DG(i-12:0/i-13:0); catalyst: Phosphatidate cytidylyltransferase 2 (CDS2); EC 2.7.7.41
5. CDP-DG(i-12:0/i-13:0) + Glycerol 3-phosphate => Cytidine monophosphate + PGP(i-12:0/i-13:0); catalyst: CDP-diacylglycerol--glycerol-3-phosphate 3-phosphatidyltransferase, mitochondrial (PGS1); EC 2.7.8.5
6. Water + PGP(i-12:0/i-13:0) => PG(i-12:0/i-13:0) + Phosphate; catalyst: Phosphatidylglycerophosphatase and protein-tyrosine phosphatase 1 (PTPMT1)
7. CDP-DG(i-20:0/i-19:0) + PG(i-12:0/i-13:0) => Cytidine monophosphate + CL(i-12:0/i-13:0/i-20:0/i-19:0); catalyst: Cardiolipin synthase (CRLS1)

## Linked pathways
Glycolysis via Dihydroxyacetone phosphate

## Proteins
Phosphatidate cytidylyltransferase 2 (CDS2, O95674); Cardiolipin synthase (CRLS1, Q9UJA2); CDP-diacylglycerol--glycerol-3-phosphate 3-phosphatidyltransferase, mitochondrial (PGS1, Q32NB8); Glycerol-3-phosphate acyltransferase 1, mitochondrial (GPAM, Q9HCL2); Glycerol-3-phosphate dehydrogenase [NAD(+)], cytoplasmic (GPD1, P21695); Phosphatidylglycerophosphatase and protein-tyrosine phosphatase 1 (PTPMT1, Q8WUK0); 1-acyl-sn-glycerol-3-phosphate acyltransferase epsilon (AGPAT5, Q9NUQ2)

## Metabolites
CDP-DG(i-12:0/i-13:0); CDP-DG(i-20:0/i-19:0); CL(i-12:0/i-13:0/i-20:0/i-19:0); Coenzyme A; Cytidine monophosphate; Cytidine triphosphate; Dihydroxyacetone phosphate; Glycerol 3-phosphate; Hydrogen Ion; Isododecanoyl-CoA; Isotridecanoyl-CoA; LPA(i-12:0/0:0); NAD; NADH; PA(i-12:0/i-13:0); PG(i-12:0/i-13:0); PGP(i-12:0/i-13:0); Phosphate; Pyrophosphate; Water

## References
PMID 16678169, PMID 21173190, PMID 22409430, PMID 18238778, PMID 16460752, PMID 24549054, PMID 7772607, PMID 14702039, PMID 17974005